Terpenoid backbone biosynthesis - Acinetobacter sp. DUT-2
KEGG pathway acw00900
Organism: Acinetobacter sp. DUT-2 (Prokaryotes > Bacteria > other Gammaproteobacteria > Acinetobacter)
Genes are placed on KEGG's reference pathway by orthology. The organism may not use every step.
Only part of this genome's gene assignments is listed here.
Class: Metabolism > Metabolism of terpenoids and polyketides

Terpenoids, also known as isoprenoids, are a large class of natural products consisting of isoprene (C5) units. There are two biosynthetic pathways, the mevalonate pathway and the non-mevalonate pathway or the MEP/DOXP pathway, for the terpenoid building blocks: isopentenyl diphosphate (IPP) and dimethylallyl diphosphate (DMAPP). The action of prenyltransferases then generates higher-order building blocks: geranyl diphosphate (GPP), farsenyl diphosphate (FPP), and geranylgeranyl diphosphate (GGPP), which are the precursors of monoterpenoids (C10), sesquiterpenoids (C15), and diterpenoids (C20), respectively. Condensation of these building blocks gives rise to the precursors of sterols (C30) and carotenoids (C40). The MEP/DOXP pathway is absent in higher animals and fungi, but in green plants the MEP/DOXP and mevalonate pathways co-exist in separate cellular compartments. The MEP/DOXP pathway, operating in the plastids, is responsible for the formation of essential oil monoterpenes and linalyl acetate, some sesquiterpenes, diterpenes, and carotenoids and phytol. The mevalonate pathway, operating in the cytosol, gives rise to triterpenes, sterols, and most sesquiterpenes.

C5 isoprenoid biosynthesis, non-mevalonate pathway (module M00096, partly present)
1) D-Glyceraldehyde 3-phosphate + Pyruvate <=> 1-Deoxy-D-xylulose 5-phosphate. Pyruvate + D-Glyceraldehyde 3-phosphate <=> 1-Deoxy-D-xylulose 5-phosphate + CO2 (R05636, EC 2.2.1.7). Catalysed by 1-deoxy-D-xylulose-5-phosphate synthase: A0J50_01860.
2) 1-Deoxy-D-xylulose 5-phosphate => 2-C-Methyl-D-erythritol 4-phosphate. 2-C-Methyl-D-erythritol 4-phosphate + NADP+ <=> 1-Deoxy-D-xylulose 5-phosphate + NADPH + H+ (R05688, EC 1.1.1.267). Catalysed by 1-deoxy-D-xylulose-5-phosphate reductoisomerase: A0J50_07310.
3) 2-C-Methyl-D-erythritol 4-phosphate => 4-(Cytidine 5'-diphospho)-2-C-methyl-D-erythritol. 2-C-Methyl-D-erythritol 4-phosphate + CTP <=> 4-(Cytidine 5'-diphospho)-2-C-methyl-D-erythritol + Diphosphate (R05633, EC 2.7.7.60). Catalysed by 2-C-methyl-D-erythritol 4-phosphate cytidylyltransferase: A0J50_07745.
4) 4-(Cytidine 5'-diphospho)-2-C-methyl-D-erythritol => 2-Phospho-4-(cytidine 5'-diphospho)-2-C-methyl-D-erythritol. 4-(Cytidine 5'-diphospho)-2-C-methyl-D-erythritol + ATP <=> 2-Phospho-4-(cytidine 5'-diphospho)-2-C-methyl-D-erythritol + ADP (R05634, EC 2.7.1.148). Catalysed by 4-diphosphocytidyl-2-C-methyl-D-erythritol kinase: A0J50_13335.
5) 2-Phospho-4-(cytidine 5'-diphospho)-2-C-methyl-D-erythritol => 2-C-Methyl-D-erythritol 2,4-cyclodiphosphate. 2-Phospho-4-(cytidine 5'-diphospho)-2-C-methyl-D-erythritol <=> 2-C-Methyl-D-erythritol 2,4-cyclodiphosphate + CMP (R05637, EC 4.6.1.12). Catalysed by 2-C-methyl-D-erythritol 2,4-cyclodiphosphate synthase: ispF (A0J50_07255).
6) 2-C-Methyl-D-erythritol 2,4-cyclodiphosphate => 1-Hydroxy-2-methyl-2-butenyl 4-diphosphate. 2-C-Methyl-D-erythritol 2,4-cyclodiphosphate + 2 Reduced ferredoxin <=> 1-Hydroxy-2-methyl-2-butenyl 4-diphosphate + H2O + 2 Oxidized ferredoxin (R08689, EC 1.17.7.1). Catalysed by (E)-4-hydroxy-3-methylbut-2-enyl-diphosphate synthase: A0J50_14970. Alternatively: 1-Hydroxy-2-methyl-2-butenyl 4-diphosphate + H2O + Oxidized flavodoxin <=> 2-C-Methyl-D-erythritol 2,4-cyclodiphosphate + Reduced flavodoxin (R10859, EC 1.17.7.3). Catalysed by (E)-4-hydroxy-3-methylbut-2-enyl-diphosphate synthase: A0J50_14970.
7) 1-Hydroxy-2-methyl-2-butenyl 4-diphosphate => Isopentenyl diphosphate. 1-Hydroxy-2-methyl-2-butenyl 4-diphosphate + 2 Reduced ferredoxin + 2 H+ <=> Isopentenyl diphosphate + 2 Oxidized ferredoxin + H2O (R05884, EC 1.17.7.4). Catalysed by 4-hydroxy-3-methylbut-2-en-1-yl diphosphate reductase: ispH (A0J50_01535).
8) Isopentenyl diphosphate <=> Dimethylallyl diphosphate. Reaction R01123.

C10-C20 isoprenoid biosynthesis, bacteria (module M00364, partly present)
1) Dimethylallyl diphosphate + Isopentenyl diphosphate => Geranyl diphosphate. Dimethylallyl diphosphate + Isopentenyl diphosphate <=> Diphosphate + Geranyl diphosphate (R01658, EC 2.5.1.1). Catalysed by farnesyl diphosphate synthase: A0J50_03485.
2) Geranyl diphosphate + Isopentenyl diphosphate => trans,trans-Farnesyl diphosphate. Geranyl diphosphate + Isopentenyl diphosphate <=> Diphosphate + trans,trans-Farnesyl diphosphate (R02003, EC 2.5.1.10). Catalysed by farnesyl diphosphate synthase: A0J50_03485.
3) trans,trans-Farnesyl diphosphate + Isopentenyl diphosphate => Geranylgeranyl diphosphate. Reaction R02061.

Further reactions
- Acetyl-CoA <=> Acetoacetyl-CoA. 2 Acetyl-CoA <=> CoA + Acetoacetyl-CoA (R00238, EC 2.3.1.9). Catalysed by acetyl-CoA C-acetyltransferase: A0J50_02960, A0J50_03005, A0J50_06895, A0J50_08925.
- 1-Hydroxy-2-methyl-2-butenyl 4-diphosphate => Dimethylallyl diphosphate. Dimethylallyl diphosphate + 2 Oxidized ferredoxin + H2O <=> 1-Hydroxy-2-methyl-2-butenyl 4-diphosphate + 2 Reduced ferredoxin + 2 H+ (R08210, EC 1.17.7.4). Catalysed by 4-hydroxy-3-methylbut-2-en-1-yl diphosphate reductase: ispH.
- trans,trans-Farnesyl diphosphate => di-trans,poly-cis-Undecaprenyl diphosphate. trans,trans-Farnesyl diphosphate + 8 Isopentenyl diphosphate <=> di-trans,poly-cis-Undecaprenyl diphosphate + 8 Diphosphate (R06447, EC 2.5.1.31). Catalysed by undecaprenyl diphosphate synthase: A0J50_07300.
- trans,trans-Farnesyl diphosphate => all-trans-Octaprenyl diphosphate. trans,trans-Farnesyl diphosphate + 5 Isopentenyl diphosphate <=> all-trans-Octaprenyl diphosphate + 5 Diphosphate (R09248, EC 2.5.1.90). Catalysed by octaprenyl-diphosphate synthase: A0J50_03640.
